AGORA2 Acinetobacter baumannii ANC 4097: Tetrahydrobiopterin metabolism
Organism: Acinetobacter baumannii ANC 4097
3 reactions and 3 genes.

- 6,7-dihydrobiopterin + proton + Nicotinamide adenine dinucleotide - reduced -> Nicotinamide adenine dinucleotide + 5,6,7,8-tetrahydrobiopterin in the cytosol. 6, 7-Dihydropteridine Reductase (EC 1.5.1.34), encoded by F912_RS20400 or F912_RS17170.
- GTP + Water -> 7,8-dihydroneopterin 3-triphosphate(4-) + Formate + proton in the cytosol. GTP Cyclohydrolase I (EC 3.5.4.16), encoded by 1217638.3.2727_1.peg.
- 6,7-dihydrobiopterin + proton + Nicotinamide adenine dinucleotide phosphate - reduced -> Nicotinamide adenine dinucleotide phosphate + 5,6,7,8-tetrahydrobiopterin in the cytosol. NADPH:6, 7-Dihydropteridine Oxidoreductase Ec:1.5.1.34, encoded by F912_RS17170 or F912_RS20400.

Genes: F912_RS20400, F912_RS17170, 1217638.3.2727_1.peg